Reactions with no subsystem in Ruminococcus sp. YE71 (part 2 of 2)
Subsystem of 244362.0 (lanl/friendlyNets), a genome-scale metabolic model of Ruminococcus sp. YE71. It holds 257 reactions and 204 genes.

reaction | equation | compartment | EC | gene rule | PMID
diacylglycerol kinase (n-C16:0) | 1,2-Diacyl-sn-glycerol dihexadecanoyl + ATP -> 1,2-dihexadecanoyl-sn-glycerol 3-phosphate + ADP | cytosol | 2.7.1.107 | SFW29282.1 | -
CDP-diacylglycerol synthetase (n-C16:0) | CTP + 1,2-dihexadecanoyl-sn-glycerol 3-phosphate -> PPi + H+ + CDP-1,2-dihexadecanoylglycerol | cytosol | 2.7.7.41 | SFW33393.1 | -
Phosphatidylserine syntase (n-C16:0) | L-Serine + CDP-1,2-dihexadecanoylglycerol -> CMP + 2 H+ + phosphatidylserine dihexadecanoyl | cytosol | 2.7.8.8 | SFW24493.1 | -
Phosphatidylserine decarboxylase (n-C16:0) | phosphatidylserine dihexadecanoyl + 2 H+ -> phosphatidylethanolamine dihexadecanoyl + CO2 | cytosol | 4.1.1.65 | SFW24498.1 | -
4-methyl-3-oxo-pentanoyl-ACP:NADP+ oxidoreductase | 4-methyl-3-oxo-pentanoyl-ACP + NADPH + H+ <-> 4-methyl-3-hydroxy-pentanoyl-ACP + NADP | cytosol | 1.1.1.0 | SFW23140.1 | -
10-methyl-3-oxo-undecanoyl-ACP:NADP+ oxidoreductase | 10-methyl-3-oxo-undecanoyl-ACP + NADPH + H+ <-> 10-methyl-3-hydroxy-undecanoyl-ACP + NADP | cytosol | 1.1.1.0 | SFW23140.1 | -
5-methyl-3-oxo-hexanoyl-ACP:NADP+ oxidoreductase | 5-methyl-3-oxo-hexanoyl-ACP + NADPH + H+ <-> 5-methyl-3-hydroxy-hexanoyl-ACP + NADP | cytosol | 1.1.1.0 | SFW23140.1 | -
Undecaprenyl-diphospho-N-acetylmuramoyl-(N-acetylglucosamine)- | Undecaprenyl-diphospho-N-acetylmuramoyl-(N-acetylglucosamine)-L-alanyl-D-glutamyl-L-lysyl-D-alanyl-D-alanine + ATP + NH3 -> Undecaprenyl-diphospho-N-acetylmuramoyl-(N-acetylglucosamine)-L-alanyl-D-glutaminyl-L-lysyl-D-alanyl-D-alanine + ADP + Phosphate + H+ | cytosol | 6.3.1.2 | SFW44248.1 or SFW48822.1 | -
guanylate kinase (GMP:dATP) | H+ + dATP + GMP <-> GDP + dADP | cytosol | - | SFW33126.1 | -
RNA transcription | -> RNA transcription | cytosol | - | (SFW32090.1 or SFW32100.1) and SFW21180.1 and SFW23803.1 and SFW10865.1 and SFW11301.1 and (SFW32090.1 or SFW32100.1) and SFW38949.1 | -
murein D,D-carboxypeptidase (murein5p4p) (periplasm) | two linked disacharide pentapeptide and tetrapeptide murein units (uncrosslinked, middle of chain) + H2O <-> D-Alanine + two linked disacharide tetrapeptide murein units (uncrosslinked, middle of chain) | cytosol | 3.4.16.4 | SFW24046.1 or SFW40884.1 or SFW22492.1 or SFW32945.1 or SFW40373.1 or SFW23541.1 or SFW23020.1 or SFW30181.1 or SFW16043.1 or SFW21014.1 or SFW33475.1 | -
UDP-N-acetylmuramoyl-L-alanyl-D-gamma-glutamyl-meso-2,6-diaminopimelate-D-alanine L,D-carboxypeptidase | UDP-N-acetylmuramoyl-L-alanyl-D-gamma-glutamyl-meso-2,6-diaminopimelate-D-alanine + H2O <-> UDP-N-acetylmuramoyl-L-alanyl-D-gamma-glutamyl-meso-2-6-diaminopimelate + D-Alanine | cytosol | - | SFW46871.1 or SFW48868.1 or SFW23289.1 | -
murein D,D-carboxypeptidase (murein5px4p) (periplasm) | two disacharide linked murein units, pentapeptide crosslinked tetrapeptide (A2pm->D-ala) (middle of chain) + H2O <-> D-Alanine + two disacharide linked murein units, tetrapeptide corsslinked tetrapeptide (A2pm->D-ala) (middle of chain) | cytosol | 3.4.16.4 | SFW24046.1 or SFW40884.1 or SFW22492.1 or SFW32945.1 or SFW40373.1 or SFW23541.1 or SFW23020.1 or SFW30181.1 or SFW16043.1 or SFW21014.1 or SFW33475.1 | -
D-alanine-poly(phosphoribitol) ligase | 45 ATP + 45 D-Alanine + Prenol-45n teichoic acid -> 45 PPi + 45 AMP + 90 H+ + Prenol-45n teichoic acid-alanine substituted | cytosol | 6.1.1.13 | - | -
stearoyl-lipoteichoic acid synthesis (n=24), unlinked, D-alanine substituted | 24 ATP + 24 D-Alanine + Stearoyllipoteichoic acid (n=24), linked, unsubstituted -> 24 PPi + 24 AMP + 48 H+ + Stearoyllipoteichoic acid (n=24), linked, D-alanine substituted | cytosol | - | - | -
murein D,D-endopeptidase (murein4px4p) (periplasm) | two disacharide linked murein units, tetrapeptide corsslinked tetrapeptide (A2pm->D-ala) (middle of chain) + H2O <-> two linked disacharide tetrapeptide murein units (uncrosslinked, middle of chain) | cytosol | - | SFW24046.1 or SFW40884.1 or SFW22492.1 or SFW32945.1 or SFW40373.1 or SFW23541.1 or SFW23020.1 or SFW30181.1 or SFW16043.1 or SFW21014.1 or SFW33475.1 | -
3-hydroxyacyl-[acyl-carrier-protein] dehydratase (n-C18:1) | (R)-3-hydroxy-cis-vacc-11-enoyl-[acyl-carrier protein] <-> trans-3-cis-11-vacceoyl-[acyl-carrier protein] + H2O | cytosol | 4.2.1.61 | SFW26408.1 | -
7-methyl-3-oxo-octanoyl-ACP:NADP+ oxidoreductase | 7-methyl-3-oxo-octanoyl-ACP + NADPH + H+ <-> NADP + 7-methyl-3-hydroxy-octanoyl-ACP | cytosol | 1.1.1.0 | SFW23140.1 | -
7-methyl-3-hydroxy-octanoyl-ACP hydro-lyase | 7-methyl-3-hydroxy-octanoyl-ACP <-> 7-methyl-trans-oct-2-enoyl-ACP + H2O | cytosol | 4.2.1.0 | SFW26408.1 | -
Acetyl-CoA:maltose O-acetyltransferase | Acetyl-CoA + Maltose -> Acetyl-maltose + CoA | cytosol | 2.3.1.79 | SFW47093.1 | -
aminopeptidase | Ala-Leu + H2O -> L-Alanine + L-Leucine | cytosol | 3.4.13.18 | SFW11330.1 or SFW23600.1 | -
FACOAL170(anteiso) | fa12 + ATP + CoA -> fa12coa + PPi + AMP | cytosol | 6.2.1.3 | SFW48920.1 | -
Protein biosynthesis | -> Protein biosynthesis | cytosol | - | SFW22355.1 or (SFW16640.1 and SFW12330.1 and SFW21255.1 and SFW41548.1 and SFW12169.1 and SFW15665.1 and SFW11474.1 and SFW48003.1 and SFW11355.1 and SFW11366.1 and SFW42095.1 and SFW23661.1 and SFW11383.1 and SFW23861.1 and SFW41580.1 and SFW11319.1 and SFW33485.1 and SFW16677.1 and SFW11452.1 and SFW33454.1 and SFW23867.1 and SFW11469.1 and SFW11500.1 and SFW45193.1 and SFW33479.1 and SFW11492.1 and SFW30287.1 and SFW29552.1 and SFW22536.1 and SFW11434.1 and SFW45189.1 and SFW21171.1 and SFW25847.1 and SFW40347.1 and SFW11480.1 and SFW11390.1 and SFW24538.1 and SFW11349.1 and SFW33549.1 and SFW11487.1 and SFW23673.1 and SFW22379.1 and SFW23262.1 and SFW11457.1 and SFW33151.1 and SFW29530.1 and SFW11442.1 and SFW32981.1 and SFW22348.1 and SFW11372.1 and SFW11378.1 and SFW41562.1 and SFW20105.1 and SFW33631.1 and SFW40684.1 and SFW11358.1 and SFW11296.1 and SFW11308.1 and SFW31292.1 and SFW10837.1 and SFW23094.1 and SFW20093.1 and SFW33591.1 and SFW11313.1 and SFW11462.1 and SFW32219.1 and SFW11447.1 and SFW48020.1 and SFW11432.1) or SFW15657.1 or SFW25830.1 | -
14-methyl-3-oxo-pentadecanoyl-ACP:NADP+ oxidoreductase | 14-methyl-3-oxo-pentadecanoyl-ACP + NADPH + H+ <-> 14-methyl-3-hydroxy-pentadecanoyl-ACP + NADP | cytosol | 1.1.1.0 | SFW23140.1 | -
polyphosphate kinase | ATP + Phosphate <-> ADP + PPi | cytosol | 2.7.4.1 | SFW40859.1 or SFW41327.1 | -
dTDP-6-deoxy-L-mannose:NADP+ 4-oxidoreductase | GDP-L-rhamnose + NADP <-> GDP-4-oxo-L-rhamnose + NADPH + H+ | cytosol | 1.1.1.133 | SFW49975.1 or SFW50556.1 | -
6-methyl-3-oxo-octanoyl-ACP:NADP+ oxidoreductase | 6-methyl-3-oxo-octanoyl-ACP + NADPH + H+ <-> NADP + 6-methyl-3-hydroxy-octanoyl-ACP | cytosol | 1.1.1.0 | SFW23140.1 | -
6-methyl-3-hydroxy-octanoyl-ACP hydro-lyase | 6-methyl-3-hydroxy-octanoyl-ACP <-> 6-methyl-trans-oct-2-enoyl-ACP + H2O | cytosol | 4.2.1.0 | SFW26408.1 | -
N-Acetyl-D-glucosamine(anhydrous)N-Acetylmuramyl-tripeptide amidase | N-Acetyl-D-glucosamine(anhydrous)N-Acetylmuramyl-tripeptide + H2O <-> L-alanine-D-glutamate-meso-2,6-diaminoheptanedioate + N-Acetyl-D-glucosamine(anhydrous)N-Acetylmuramic acid | cytosol | - | SFW42758.1 or SFW23196.1 | -
anhydrous-N-Acetylmuramyl-tripeptide amidase | 1,6-anhydrous-N-Acetylmuramyl-tripeptide + H2O <-> 1,6-anhydrous-N-Acetylmuramate + L-alanine-D-glutamate-meso-2,6-diaminoheptanedioate | cytosol | - | SFW42758.1 or SFW23196.1 | -
anhydrous-N-Acetylmuramyl-tetrapeptide amidase | 1,6-anhydrous-N-Acetylmuramyl-tetrapeptide + H2O <-> L-alanine-D-glutamate-meso-2,6-diaminoheptanedioate-D-alanine + 1,6-anhydrous-N-Acetylmuramate | cytosol | - | SFW42758.1 or SFW23196.1 | -
N-Acetyl-D-glucosamine(anhydrous)N-Acetylmuramyl-tetrapeptide amidase | N-Acetyl-D-glucosamine(anhydrous)N-Acetylmuramyl-tetrapeptide + H2O <-> L-alanine-D-glutamate-meso-2,6-diaminoheptanedioate-D-alanine + N-Acetyl-D-glucosamine(anhydrous)N-Acetylmuramic acid | cytosol | - | SFW42758.1 or SFW23196.1 | -
12-methyl-3-oxo-tetra-decanoyl-ACP:NADP+ oxidoreductase | 12-methyl-3-oxo-tetra-decanoyl-ACP + NADPH + H+ <-> NADP + 12-methyl-3-hydroxy-tetra-decanoyl-ACP | cytosol | 1.1.1.0 | SFW23140.1 | -
12-methyl-3-hydroxy-tetra-decanoyl-ACP hydro-lyase | 12-methyl-3-hydroxy-tetra-decanoyl-ACP <-> 12-methyl-trans-tetra-dec-2-enoyl-ACP + H2O | cytosol | 4.2.1.0 | SFW26408.1 | -
isohexadecanoyl-Diacylglycerol kinase | 1,2-Diisohexadecanoyl-sn-glycerol + ATP -> ADP + 1,2-diisohexadecanoyl-sn-glycerol 3-phosphate | cytosol | 2.7.1.107 | SFW29282.1 | -
isohexadecanoyl-phosphatidate cytidylyltransferase | 1,2-diisohexadecanoyl-sn-glycerol 3-phosphate + CTP -> PPi + H+ + CDP-1,2-diisohexadecanoylglycerol | cytosol | 2.7.7.41 | SFW33393.1 | -
isohexadecanoyl-CDPdiacylglycerol-serine O-phosphatidyltransferase | CDP-1,2-diisohexadecanoylglycerol + L-Serine -> Diisohexadecanoylphosphatidylserine + CMP + 2 H+ | cytosol | 2.7.8.8 | SFW24493.1 | -
isohexadecanoyl-phosphatidylserine decarboxylase | 2 H+ + Diisohexadecanoylphosphatidylserine -> Diisohexadecanoylphosphatidylethanolamine + CO2 | cytosol | 4.1.1.65 | SFW24498.1 | -
Lysophospholipase L2 (2-acylglycerophosphoglycerol, n-C14:1) | 2-Acyl-sn-glycero-3-phosphoglycerol tetradec-7-enoyl + H2O -> H+ + Glycerophosphoglycerol + tetradecenoate | cytosol | 3.1.1.5 | SFW48927.1 or SFW36794.1 or SFW24195.1 | -
diacylglycerol kinase (n-C18:0) | 1,2-Diacyl-sn-glycerol dioctadecanoyl + ATP -> ADP + 1,2-dioctadecanoyl-sn-glycerol 3-phosphate | cytosol | 2.7.1.107 | SFW29282.1 | -
CDP-diacylglycerol synthetase (n-C18:0) | 1,2-dioctadecanoyl-sn-glycerol 3-phosphate + CTP -> CDP-1,2-dioctadecanoylglycerol + PPi + H+ | cytosol | 2.7.7.41 | SFW33393.1 | -
Phosphatidylserine syntase (n-C18:0) | L-Serine + CDP-1,2-dioctadecanoylglycerol -> CMP + 2 H+ + phosphatidylserine dioctadecanoyl | cytosol | 2.7.8.8 | SFW24493.1 | -
Phosphatidylserine decarboxylase (n-C18:0) | phosphatidylserine dioctadecanoyl + 2 H+ -> phosphatidylethanolamine dioctadecanoyl + CO2 | cytosol | 4.1.1.65 | SFW24498.1 | -
14-methyl-3-oxo-hexa-decanoyl-ACP:NADP+ oxidoreductase | 14-methyl-3-oxo-hexa-decanoyl-ACP + NADPH + H+ <-> 14-methyl-3-hydroxy-hexa-decanoyl-ACP + NADP | cytosol | 1.1.1.0 | SFW23140.1 | -
Fructoselysine Kinase | ATP + fructoselysine -> fructoselysine Phosphate + ADP | cytosol | - | SFW52474.1 | -
1-Deoxy-D-xylulose kinase | 1-Deoxy-D-xylulose + ATP -> ADP + H+ + 1-deoxy-D-xylulose5-phosphate | cytosol | 2.7.1.- | SFW11759.1 | -
3-Phospho-D-glyceroyl phosphate phosphohydrolase | H2O + 1,3-Bisphospho-D-glycerate -> Phosphate + H+ + 3-Phosphoglycerate | cytosol | 3.6.1.7 | SFW15508.1 | -
11-methyl-3-oxo-dodecanoyl-ACP:NADP+ oxidoreductase | 11-methyl-3-oxo-dodecanoyl-ACP + NADPH + H+ <-> 11-methyl-3-hydroxy-dodecanoyl-ACP + NADP | cytosol | 1.1.1.0 | SFW23140.1 | -
15-methyl-3-oxo-hexa-decanoyl-ACP:NADP+ oxidoreductase | 15-methyl-3-oxo-hexa-decanoyl-ACP + NADPH + H+ <-> 15-methyl-3-hydroxy-hexa-decanoyl-ACP + NADP | cytosol | 1.1.1.0 | SFW23140.1 | -
isoheptadecanoyl-Diacylglycerol kinase | 1,2-Diisoheptadecanoyl-sn-glycerol + ATP <-> 1,2-diisoheptadecanoyl-sn-glycerol 3-phosphate + ADP | cytosol | 2.7.1.107 | SFW29282.1 | -
isoheptadecanoyl-phosphatidate cytidylyltransferase | CTP + 1,2-diisoheptadecanoyl-sn-glycerol 3-phosphate -> PPi + H+ + CDP-1,2-diisoheptadecanoylglycerol | cytosol | 2.7.7.41 | SFW33393.1 | -
isoheptadecanoyl-CDPdiacylglycerol-serine O-phosphatidyltransferase | CDP-1,2-diisoheptadecanoylglycerol + L-Serine -> Diisoheptadecanoylphosphatidylserine + CMP + 2 H+ | cytosol | 2.7.8.8 | SFW24493.1 | -
isoheptadecanoyl-phosphatidylserine decarboxylase | 2 H+ + Diisoheptadecanoylphosphatidylserine -> Diisoheptadecanoylphosphatidylethanolamine + CO2 | cytosol | 4.1.1.65 | SFW24498.1 | -
3-hydroxyacyl-[acyl-carrier-protein] dehydratase (n-C18:0) | R-3-Hydroxyoctadecanoyl-acyl-carrierprotein- <-> trans-octadec-2-enoyl-[acyl-carrier protein] + H2O | cytosol | 4.2.1.61 | SFW26408.1 | -
3-Oxooctodecanoyl-ACP:malonyl-[acyl-carrier-protein] C-acyltransferase (decarboxylating) | hexadecanoyl-acp + Malonyl-acyl-carrierprotein- -> CO2 + ACP + 3-Oxooctodecanoyl-ACP | cytosol | 2.3.1.0 | SFW26421.1 or SFW35802.1 | -
3-Hydroxyoctodecanoyl-ACP:NADP+ oxidoreductase | 3-Oxooctodecanoyl-ACP + NADPH + H+ <-> 3-Hydroxyoctodecanoyl-ACP + NADP | cytosol | 1.1.1.0 | SFW26427.1 or SFW23140.1 | -
trans-Octodec-2-enoyl-ACP hydro-lyase | 3-Hydroxyoctodecanoyl-ACP <-> trans-Octodec-2-enoyl-ACP + H2O | cytosol | 4.2.1.0 | SFW26408.1 | -
L-Lactate dehydrogenase (menaquinone) | Menaquinone 8 + L-Lactate -> Menaquinol 8 + Pyruvate | cytosol | 1.1.2.3 | SFW44350.1 | -
anteisopentadecanoyl-Diacylglycerol kinase | 1,2-Dianteisopentadecanoyl-sn-glycerol + ATP <-> ADP + 1,2-dianteisopentadecanoyl-sn-glycerol 3-phosphate | cytosol | 2.7.1.107 | SFW29282.1 | -
anteisopentadecanoyl-phosphatidate cytidylyltransferase | 1,2-dianteisopentadecanoyl-sn-glycerol 3-phosphate + CTP -> PPi + H+ + CDP-1,2-dianteisopentadecanoylglycerol | cytosol | 2.7.7.41 | SFW33393.1 | -
anteisopentadecanoyl-CDPdiacylglycerol-serine O-phosphatidyltransferase | CDP-1,2-dianteisopentadecanoylglycerol + L-Serine -> Dianteisopentadecanoylphosphatidylserine + CMP + 2 H+ | cytosol | 2.7.8.8 | SFW24493.1 | -
anteisopentadecanoyl-phosphatidylserine decarboxylase | 2 H+ + Dianteisopentadecanoylphosphatidylserine -> Dianteisopentadecanoylphosphatidylethanolamine + CO2 | cytosol | 4.1.1.65 | SFW24498.1 | -
9-methyl-3-oxo-decanoyl-ACP:NADP+ oxidoreductase | 9-methyl-3-oxo-decanoyl-ACP + NADPH + H+ <-> 9-methyl-3-hydroxy-decanoyl-ACP + NADP | cytosol | 1.1.1.0 | SFW23140.1 | -
9-methyl-3-hydroxy-decanoyl-ACP hydro-lyase | 9-methyl-3-hydroxy-decanoyl-ACP <-> 9-methyl-trans-dec-2-enoyl-ACP + H2O | cytosol | 4.2.1.0 | SFW26408.1 | -
Lysophospholipase L2 (2-acylglycerophosphoethanolamine, n-C14:1) | 2-Acyl-sn-glycero-3-phosphoethanolamine tetradec-7-enoyl + H2O -> H+ + Glycerophosphoethanolamine + tetradecenoate | cytosol | 3.1.1.5 | SFW48927.1 or SFW36794.1 or SFW24195.1 | -
FACOAL140(ISO) | fa1 + ATP + CoA -> fa1coa + PPi + AMP | cytosol | 6.2.1.3 | SFW48920.1 | -
PPTT | Isopentenyldiphosphate + pendp -> PPi + H+ + all-trans-Hexaprenyl diphosphate | cytosol | 2.5.1.-, 2.5.1.33 | SFW44625.1 | -
trans-hexaprenyltranstransferase | Isopentenyldiphosphate + all-trans-Hexaprenyl diphosphate -> all-trans-Heptaprenyl diphosphate + PPi + H+ | cytosol | 2.5.1.-, 2.5.1.30 | SFW44625.1 | -
rxn12008 | Isopentenyldiphosphate + all-trans-Heptaprenyl diphosphate -> Farnesylfarnesylgeraniol + PPi + H+ | cytosol | 2.5.1.- | - | -
FACOAL170(ISO) | fa11 + ATP + CoA -> fa11coa + PPi + AMP | cytosol | 6.2.1.3 | SFW48920.1 | -
Lysophospholipase L1 (2-acylglycerophosphoethanolamine, n-C18:0) (periplasm) | H2O + H+ + L-2-Lysophosphatidylethanolamine -> Glycerophosphoethanolamine + ocdca | cytosol | 3.1.1.5 | SFW48927.1 or SFW36794.1 or SFW24195.1 | -
FACOAL150(ISO) | fa3 + ATP + CoA -> fa3coa + PPi + AMP | cytosol | 6.2.1.3 | SFW48920.1 | -
Lysophospholipase L2 (2-acylglycerophosphotidate, n-C14:1) | 2-tetradec-7-enoyl-sn-glycerol 3-phosphate + H2O -> 2 H+ + Glycerol-3-phosphate + tetradecenoate | cytosol | 3.1.1.5 | SFW48927.1 or SFW36794.1 or SFW24195.1 | -
murein D,D-endopeptidase (murein4px4px4p) (periplasm) | three disacharide linked murein units (tetrapeptide crosslinked tetrapeptide (A2pm->D-ala) & tetrapeptide corsslinked tetrapeptide (A2pm->D-ala)) (middle of chain) + H2O <-> three disacharide linked murein units (tetrapeptide crosslinked tetrapeptide (A2pm->D-ala), one uncrosslinked tetrapaptide) (middle of chain) | cytosol | - | SFW24046.1 or SFW40884.1 or SFW22492.1 or SFW32945.1 or SFW40373.1 or SFW23541.1 or SFW23020.1 or SFW30181.1 or SFW16043.1 or SFW21014.1 or SFW33475.1 | -
diacylglycerol kinase (n-C12:0) | 1,2-Diacyl-sn-glycerol didodecanoyl + ATP -> ADP + 1,2-didodecanoyl-sn-glycerol 3-phosphate | cytosol | 2.7.1.107 | SFW29282.1 | -
CDP-diacylglycerol synthetase (n-C12:0) | 1,2-didodecanoyl-sn-glycerol 3-phosphate + CTP -> CDP-1,2-didodecanoylglycerol + PPi + H+ | cytosol | 2.7.7.41 | SFW33393.1 | -
Phosphatidylserine syntase (n-C12:0) | L-Serine + CDP-1,2-didodecanoylglycerol -> CMP + 2 H+ + phosphatidylserine didodecanoyl | cytosol | 2.7.8.8 | SFW24493.1 | -
Phosphatidylserine decarboxylase (n-C12:0) | phosphatidylserine didodecanoyl + 2 H+ -> phosphatidylethanolamine didodecanoyl + CO2 | cytosol | 4.1.1.65 | SFW24498.1 | -
6-methyl-3-oxo-heptanoyl-ACP:NADP+ oxidoreductase | 6-methyl-3-oxo-heptanoyl-ACP + NADPH + H+ <-> 6-methyl-3-hydroxy-heptanoyl-ACP + NADP | cytosol | 1.1.1.0 | SFW23140.1 | -
Undecaprenyl-diphospho-N-acetylmuramoyl-(N-acetylglucosamine)- | ATP + NH3 + Undecaprenyl-diphospho-N-acetylmuramoyl--N-acetylglucosamine-L-ala-D-glu-meso-2-6-diaminopimeloyl-D-ala-D-ala -> Undecaprenyl-diphospho-N-acetylmuramoyl-(N-acetylglucosamine)-L-alanyl-D-glutaminyl-meso-2,6-diaminopimeloyl-D-alanyl-D-alanine + ADP + Phosphate + H+ | cytosol | 6.3.1.2 | SFW44248.1 or SFW48822.1 | -
Maltodextrin phosphorylase (maltohexaose) | Phosphate + Maltohexaose <-> Glucose-1-phosphate + Maltopentaose | cytosol | - | SFW38500.1 or SFW15791.1 | -
Maltodextrin phosphorylase (maltopentaose) | Maltopentaose + Phosphate <-> Glucose-1-phosphate + Maltotetraose | cytosol | - | SFW38500.1 or SFW15791.1 | -
1,4-alpha-glucan-branching enzyme | Phosphate + Glycogen <-> Glucose-1-phosphate + glycogen(n-1) | cytosol | - | SFW38500.1 or SFW15791.1 | -
glycogen synthase (ADPGlc) | glycogen(n-1) + ADPglucose <-> Glycogen + ADP | cytosol | 2.4.1.21 | SFW24455.1 or SFW45412.1 | -
3-hydroxyacyl-[acyl-carrier-protein] dehydratase (n-C14:1) | (R)-3-hydroxy-cis-myristol-7-eoyl-[acyl-carrier protein] <-> trans-3-cis-7-myristoleoyl-[acyl-carrier protein] + H2O | cytosol | 4.2.1.61 | SFW26408.1 | -
8-methyl-3-oxo-decanoyl-ACP:NADP+ oxidoreductase | 8-methyl-3-oxo-decanoyl-ACP + NADPH + H+ <-> 8-methyl-3-hydroxy-decanoyl-ACP + NADP | cytosol | 1.1.1.0 | SFW23140.1 | -
4-methyl-3-oxo-hexanoyl-ACP:NADP+ oxidoreductase | 4-methyl-3-oxo-hexanoyl-ACP + NADPH + H+ <-> 4-methyl-3-hydroxy-hexanoyl-ACP + NADP | cytosol | 1.1.1.0 | SFW23140.1 | -
hydrogen peroxide reductase (thioredoxin) | H2O2 + trdrd -> 2 H2O + trdox | cytosol | 1.11.1.- | SFW34931.1 | -
isotetradecanoyl-Diacylglycerol kinase | 1,2-Diisotetradecanoyl-sn-glycerol + ATP <-> ADP + 1,2-diisotetradecanoyl-sn-glycerol 3-phosphate | cytosol | 2.7.1.107 | SFW29282.1 | -
isotetradecanoyl-phosphatidate cytidylyltransferase | 1,2-diisotetradecanoyl-sn-glycerol 3-phosphate + CTP -> PPi + H+ + CDP-1,2-diisotetradecanoylglycerol | cytosol | 2.7.7.41 | SFW33393.1 | -
isotetradecanoyl-CDPdiacylglycerol-serine O-phosphatidyltransferase | CDP-1,2-diisotetradecanoylglycerol + L-Serine -> Diisotetradecanoylphosphatidylserine + CMP + 2 H+ | cytosol | 2.7.8.8 | SFW24493.1 | -
isotetradecanoyl-phosphatidylserine decarboxylase | 2 H+ + Diisotetradecanoylphosphatidylserine -> Diisotetradecanoylphosphatidylethanolamine + CO2 | cytosol | 4.1.1.65 | SFW24498.1 | -
10-methyl-3-oxo-dodecanoyl-ACP:NADP+ oxidoreductase | 10-methyl-3-oxo-dodecanoyl-ACP + NADPH + H+ <-> 10-methyl-3-hydroxy-dodecanoyl-ACP + NADP | cytosol | 1.1.1.0 | SFW23140.1 | -
12-methyl-3-oxo-tridecanoyl-ACP:NADP+ oxidoreductase | 12-methyl-3-oxo-tridecanoyl-ACP + NADPH + H+ <-> 12-methyl-3-hydroxy-tridecanoyl-ACP + NADP | cytosol | 1.1.1.0 | SFW23140.1 | -
polyphosphate kinase | ATP + PPi + H+ <-> ADP + Triphosphate | cytosol | 2.7.4.1 | SFW40859.1 or SFW41327.1 | -
adenylate kinase (Inorganic triphosphate) | Triphosphate + AMP <-> ADP + PPi | cytosol | - | SFW11335.1 | -
Nucleoside triphosphate pyrophosphorylase (dttp) | H2O + TTP -> dTMP + PPi + 2 H+ | cytosol | 3.6.1.- | SFW29687.1 | -
diacylglycerol kinase (n-C14:0) | 1,2-Diacyl-sn-glycerol ditetradecanoyl + ATP -> ADP + 1,2-ditetradecanoyl-sn-glycerol 3-phosphate | cytosol | 2.7.1.107 | SFW29282.1 | -
CDP-diacylglycerol synthetase (n-C14:0) | 1,2-ditetradecanoyl-sn-glycerol 3-phosphate + CTP -> PPi + H+ + CDP-1,2-ditetradecanoylglycerol | cytosol | 2.7.7.41 | SFW33393.1 | -
Phosphatidylserine syntase (n-C14:0) | CDP-1,2-ditetradecanoylglycerol + L-Serine -> phosphatidylserine ditetradecanoyl + CMP + 2 H+ | cytosol | 2.7.8.8 | SFW24493.1 | -
Phosphatidylserine decarboxylase (n-C14:0) | 2 H+ + phosphatidylserine ditetradecanoyl -> phosphatidylethanolamine ditetradecanoyl + CO2 | cytosol | 4.1.1.65 | SFW24498.1 | -
(S)-2-Aceto-2-hydroxybutanoate pyruvate-lyase (carboxylating) | 2-Oxobutyrate + 2-Hydroxyethyl-ThPP <-> TPP + 2-Aceto-2-hydroxybutanoate | cytosol | 2.2.1.6 | SFW39413.1 and (SFW31345.1 or SFW39392.1) | -
4-(phosphonooxy)threonine:NAD oxidoreductase | NAD + 4-(Phosphonooxy)-threonine -> 3-Amino-2-oxopropyl phosphate + NADH + CO2 | cytosol | 1.1.1.262 | SFW15531.1 | -
diacylglycerol kinase (n-C16:1) | 1,2-Diacyl-sn-glycerol dihexadec-9-enoyl + ATP -> ADP + 1,2-dihexadec-9-enoyl-sn-glycerol 3-phosphate | cytosol | 2.7.1.107 | SFW29282.1 | -
CDP-diacylglycerol synthetase (n-C16:1) | 1,2-dihexadec-9-enoyl-sn-glycerol 3-phosphate + CTP -> PPi + H+ + CDP-1,2-dihexadec-9-enoylglycerol | cytosol | 2.7.7.41 | SFW33393.1 | -
Phosphatidylserine syntase (n-C16:1) | CDP-1,2-dihexadec-9-enoylglycerol + L-Serine -> phosphatidylserine dihexadec-9-enoyl + CMP + 2 H+ | cytosol | 2.7.8.8 | SFW24493.1 | -
Phosphatidylserine decarboxylase (n-C16:1) | 2 H+ + phosphatidylserine dihexadec-9-enoyl -> phosphatidylethanolamine dihexadec-9enoyl + CO2 | cytosol | 4.1.1.65 | SFW24498.1 | -
rxn04132 | 5-Hydroxyisourate + H2O -> CO2 + H+ + (R)-Allantoin | cytosol | - | - | -
rxn04133 | H2O + 5-Hydroxyisourate -> Allantoin + CO2 + H+ | cytosol | - | - | -
RXN-13329 | Glyoxalate + NH3 -> H2O + Iminoglycine | cytosol | - | - | -
O-Succinylbenzoyl-CoA 1,4-dihydroxy-2-naphthoate-lyase | Succinylbenzoyl-CoA -> CoA + 1-4-Dihydroxy-2-naphthoate | cytosol | 4.1.3.36 | - | -
diaminopimelate dehydrogenase | NADPH + NH3 + 2 H+ + tetrahydrodipicolinate -> NADP + meso-2,6-Diaminopimelate | cytosol | - | - | -
TECA4S | 30 UDP-N-acetyl-D-galactosamine + H2O + 30 UDP-glucose -> 30 UDP + 30 H+ + 30 UMP + tcam | cytosol | - | - | -
NCAIR synthetase and NCAIR mutase | ATP + H2CO3 + AIR -> ADP + Phosphate + H+ + 5'-Phosphoribosyl-4-carboxy-5-aminoimidazole | cytosol | - | - | -
rxn11511 | H2O + Fructoselysine 6-phosphate -> L-Lysine + H+ + D-glucose-6-phosphate | cytosol | 3.5.-.- | - | -
nitrite Reductase (Ubiquinole-8, periplasm) | Nitrite + 2 H+ + 3 Ubiquinol-8 -> 2 H2O + NH3 + 3 Ubiquinone-8 | cytosol | - | - | -
stearoyl-UDP-glucosyltransferase (monoglucosyl) | UDP-glucose + 1,2-Diacyl-sn-glycerol dioctadecanoyl -> Monoglucosyl-1,2 distearoylglycerol + UDP | cytosol | - | - | -
stearoyl-UDP-glucosyltransferase (diglucosyl) | UDP-glucose + Monoglucosyl-1,2 distearoylglycerol -> UDP + Diglucosyl-1,2 distearoylglycerol | cytosol | - | - | -
stearoyl-lipoteichoic acid synthesis (n=24), linked, unsubstituted | 24 CDPglycerol + Diglucosyl-1,2 distearoylglycerol -> 24 CMP + 24 H+ + Stearoyllipoteichoic acid (n=24), linked, unsubstituted | cytosol | 2.7.8.12 | - | -
stearoyl-lipoteichoic acid synthesis (n=24), linked, N-acetylglucosamine substituted | 24 UDP-N-acetylglucosamine + Stearoyllipoteichoic acid (n=24), linked, unsubstituted -> 24 UDP + Stearoyllipoteichoic acid (n=24), linked, N-acetyl-D-glucosamine | cytosol | 2.7.8.- | - | -
stearoyl-lipoteichoic acid synthesis (n=24), linked, glucose substituted | 24 UDP-glucose + Stearoyllipoteichoic acid (n=24), linked, unsubstituted -> 24 UDP + Stearoyllipoteichoic acid (n=24), linked, glucose substituted | cytosol | 2.4.1.52 | - | -
fumarate reductase | Fumarate + 2-Demethylmenaquinol 8 -> Succinate + 2-Demethylmenaquinone 8 | cytosol | 1.3.99.1 | - | -
Adenosine 3',5'-bisphosphate 3'-phosphohydrolase | H2O + Adenosine 3-5-bisphosphate -> Phosphate + AMP | cytosol | 3.1.3.7 | - | -
CDP-glycerol:poly(glycerophosphate) glycerophosphotransferase | 45 CDPglycerol + N-Acetyl-beta-D-mannosaminyl-1,4-N-acetyl-D- glucosaminyldiphosphoundecaprenol -> 45 CMP + 45 H+ + Prenol-45n teichoic acid | cytosol | 2.7.8.12 | - | -
Poly(glycerol-phosphate) alpha-glucosyltransferase | 45 UDP-glucose + Prenol-45n teichoic acid -> 45 UDP + Prenol-45n teichoic acid-glucose substituted | cytosol | 2.4.1.52 | - | -
L-Arginine,NADPH:oxygen oxidoreductase (nitric-oxide-forming) | NADPH + 3 O2 + 2 L-Arginine -> 2 H2O + NADP + H+ + 2 Citrulline + 2 NO | cytosol | 1.14.13.39 | - | -
nitric oxide, NADPH2:oxygen oxidoreductase | 2 NO + NADPH + 2 O2 -> 2 Nitrate + NADP + H+ | cytosol | 1.14.12.17 | - | -
3-oxoacyl-[acyl-carrier-protein] reductase | NADPH + H+ + 3-Oxohexanoyl-[acp] -> 3-hydroxyhexanoyl-acp + NADP | cytosol | - | - | -
3-hydroxyacyl-[acyl-carrier-protein] dehydrase | 3-hydroxyhexanoyl-acp -> H2O + (2E)-Hexenoyl-[acp] | cytosol | - | - | -
CYSTATHIONASE-RXN | H2O + (2R)-2-azaniumyl-4-{[(2R)-2-azaniumyl-2-carboxylatoethyl]sulfanyl}butanoate -> L-Cysteine + L-Homoserine | cytosol | - | - | -
RXN-7678 | Chlorophyll b + NADP -> 7(1)-Hydroxychlorophyll a + NADPH + O2 | cytosol | - | - | -
L-Serine hydro-lyase (adding homocysteine) | Homocysteine + L-Serine <-> Cystathionine + H2O | cytosol | 4.2.1.22 | SFW50172.1 | -
Cystathionine L-homocysteine-lyase (deaminating) | H2O + Cystathionine -> NH3 + Pyruvate + Homocysteine | cytosol | 4.4.1.8 | SFW47353.1 or SFW20886.1 | -
biotin-carboxyl-carrier-protein:carbon-dioxide ligase (ADP-forming) | H2CO3 + Holo-[carboxylase] + ATP -> Carboxybiotin-carboxyl-carrier protein + ADP + Phosphate + H+ | cytosol | 6.3.4.14 | SFW26414.1 and (SFW40451.1 or SFW39867.1) and SFW26396.1 | -
Acetyl-CoA:carbon-dioxide ligase (ADP-forming) | Acetyl-CoA + Carboxybiotin-carboxyl-carrier protein -> Malonyl-CoA + Holo-[carboxylase] | cytosol | 6.4.1.2 | SFW26356.1 and SFW26369.1 | -